Path2Models BMID000000141936: Pentose phosphate pathway
Organism: Propionibacterium acnes TypeIA2 P.acn33
23 reactions and 46 genes.
The model assigns no subsystems; reactions are grouped by the KEGG pathway of their KEGG reaction, so a group may be only a fragment of its pathway. Arrows are two-way because the pipeline did not curate directions.

- D-fructofuranose 1,6-bisphosphate(4-) <=> D-glyceraldehyde 3-phosphate + glycerone phosphate in the intracellular. D-fructose-1,6-bisphosphate D-glyceraldehyde-3-phosphate-lyase (glycerone-phosphate-forming) (EC 4.1.2.13), encoded by TIA2EST2_09780 or TIA2EST2_09840 or MetaCyc_GJX4_1954_MONOMER or MetaCyc_GJX4_1966_MONOMER. KEGG R01068, R01070.
- pyruvate + D-glyceraldehyde 3-phosphate <=> 2-dehydro-3-deoxy-6-phosphonato-D-gluconate(3-) in the intracellular. 2-dehydro-3-deoxy-D-gluconate-6-phosphate D-glyceraldehyde-3-phosphate-lyase (EC 4.1.2.-, 4.1.2.14), encoded by TIA2EST2_01785 or TIA2EST2_10340. KEGG R05605.
- H(+) + 2-dehydro-3-deoxy-6-phosphonato-D-gluconate(3-) + ADP <=> ATP + 2-dehydro-3-deoxy-D-gluconate in the intracellular. ATP:2-dehydro-3-deoxy-D-gluconate 6-phosphotransferase (EC 2.7.1.45), encoded by TIA2EST2_01780 or TIA2EST2_04320 or MetaCyc_GJX4_854_MONOMER. KEGG R01541.
- D-glyceraldehyde 3-phosphate + acetaldehyde <=> 2-deoxy-D-ribofuranose 5-phosphate(2-) in the intracellular. 2-deoxy-D-ribose-5-phosphate acetaldehyde-lyase (D-glyceraldehyde-3-phosphate-forming) (EC 4.1.2.4), encoded by TIA2EST2_05950 or TIA2EST2_09940 or MetaCyc_GJX4_1181_MONOMER or MetaCyc_GJX4_1986_MONOMER. KEGG R01066.
- H(+) + 2-deoxy-D-ribofuranose 5-phosphate(2-) + ADP <=> ATP + Deoxyribose in the intracellular. R02750 (EC 2.7.1.15), encoded by TIA2EST2_00095 or TIA2EST2_05935. KEGG R02750.
- 2-deoxy-alpha-D-ribose 1-phosphate(2-) <=> 2-deoxy-D-ribofuranose 5-phosphate(2-) in the intracellular. 2-deoxy-D-ribose 1-phosphate 1,5-phosphomutase (EC 5.4.2.7), encoded by MetaCyc_GJX4_1673_MONOMER. KEGG R02749.
- sedoheptulose 7-phosphate(2-) + D-glyceraldehyde 3-phosphate <=> D-xylulose 5-phosphate(2-) + D-ribose 5-phosphate in the intracellular. Sedoheptulose-7-phosphate:D-glyceraldehyde-3-phosphate glycolaldehyde transferase (EC 2.2.1.1), encoded by TIA2EST2_11285 or MetaCyc_GJX4_2016_MONOMER or MetaCyc_GJX4_2254_MONOMER. KEGG R01641.
- H(+) + AMP + 5-phosphoribosyl diphosphate <=> ATP + D-ribose 5-phosphate in the intracellular. ATP:D-ribose-5-phosphate diphosphotransferase (EC 2.7.6.1), encoded by TIA2EST2_02575 or MetaCyc_GJX4_509_MONOMER. KEGG R01049.
- H(+) + ADP + D-ribose 5-phosphate <=> ATP + beta-D-ribose in the intracellular. ATP:D-ribose 5-phosphotransferase (EC 2.7.1.15), encoded by TIA2EST2_00095 or TIA2EST2_05935. KEGG R01051.
- D-ribulose 5-phosphate(2-) <=> D-ribose 5-phosphate in the intracellular. D-ribose-5-phosphate aldose-ketose-isomerase (EC 5.3.1.20, 5.3.1.6), encoded by TIA2EST2_07885 or TIA2EST2_11315 or MetaCyc_GJX4_1568_MONOMER or MetaCyc_GJX4_2260_MONOMER. KEGG R01056.
- alpha-D-ribose 1-phosphate(2-) <=> D-ribose 5-phosphate in the intracellular. D-Ribose 1,5-phosphomutase (EC 5.4.2.2, 5.4.2.7), encoded by TIA2EST2_05400. KEGG R01057.
- D-xylulose 5-phosphate(2-) <=> D-ribulose 5-phosphate(2-) in the intracellular. D-Ribulose-5-phosphate 3-epimerase (EC 5.1.3.1), encoded by TIA2EST2_05875 or MetaCyc_GJX4_1165_MONOMER. KEGG R01529.
- CO(2) + D-ribulose 5-phosphate(2-) + NADPH <=> 6-phosphonatooxy-D-gluconate + NADP(+) in the intracellular. 6-phospho-D-gluconate:NADP+ 2-oxidoreductase (decarboxylating) (EC 1.1.1.-, 1.1.1.44), encoded by TIA2EST2_07915 or MetaCyc_GJX4_1574_MONOMER. KEGG R01528.
- H2O + 6-O-phosphono-D-glucono-1,5-lactone <=> H(+) + 6-phosphonatooxy-D-gluconate in the intracellular. 6-Phospho-D-glucono-1,5-lactone lactonohydrolase (EC 3.1.1.31), encoded by TIA2EST2_07755 or MetaCyc_GJX4_1545_MONOMER. KEGG R02035.
- H(+) + 6-O-phosphono-D-glucono-1,5-lactone + NADPH <=> NADP(+) + beta-D-glucose 6-phosphate(2-) in the intracellular. D-glucose-6-phosphate:NADP+ 1-oxidoreductase (EC 1.1.1.49), encoded by TIA2EST2_07745 or MetaCyc_GJX4_1543_MONOMER. KEGG R00835, R02736.
- alpha-D-glucose 6-phosphate(2-) <=> beta-D-glucose 6-phosphate(2-) in the intracellular. alpha-D-Glucose 6-phosphate ketol-isomerase (EC 5.1.3.15, 5.3.1.9), encoded by TIA2EST2_10330 or TIA2EST2_09975. KEGG R02739.
- D-xylulose 5-phosphate(2-) + D-erythrose 4-phosphate(2-) <=> D-glyceraldehyde 3-phosphate + beta-D-fructofuranose 6-phosphate(2-) in the intracellular. D-Fructose 6-phosphate:D-glyceraldehyde-3-phosphate glycolaldehyde transferase (EC 2.2.1.1), encoded by TIA2EST2_11285 or MetaCyc_GJX4_2016_MONOMER or MetaCyc_GJX4_2254_MONOMER. KEGG R01067, R01830.
- D-erythrose 4-phosphate(2-) + beta-D-fructofuranose 6-phosphate(2-) <=> sedoheptulose 7-phosphate(2-) + D-glyceraldehyde 3-phosphate in the intracellular. sedoheptulose-7-phosphate:D-glyceraldehyde-3-phosphate glyceronetransferase (EC 2.2.1.2), encoded by TIA2EST2_02165 or MetaCyc_GJX4_426_MONOMER. KEGG R01827, R08575.
- H(+) + D-fructofuranose 1,6-bisphosphate(4-) + ADP <=> ATP + beta-D-fructofuranose 6-phosphate(2-) in the intracellular. ATP:D-fructose-6-phosphate 1-phosphotransferase (EC 2.7.1.11), encoded by TIA2EST2_00440 or TIA2EST2_00720 or TIA2EST2_11020 or MetaCyc_GJX4_85_MONOMER or MetaCyc_GJX4_2201_MONOMER. KEGG R00756, R04779.
- beta-D-fructofuranose 6-phosphate(2-) <=> alpha-D-glucose 6-phosphate(2-) in the intracellular. alpha-D-Glucose 6-phosphate ketol-isomerase (EC 5.3.1.9), encoded by TIA2EST2_10330 or MetaCyc_GJX4_2057_MONOMER. KEGG R02740.
- H2O + D-fructofuranose 1,6-bisphosphate(4-) <=> beta-D-fructofuranose 6-phosphate(2-) + phosphate in the intracellular. D-Fructose-1,6-bisphosphate 1-phosphohydrolase (EC 3.1.3.11), encoded by TIA2EST2_00440 or TIA2EST2_00720 or TIA2EST2_11020 or MetaCyc_GJX4_202_MONOMER. KEGG R00762, R04780.
- H(+) + AMP + D-fructofuranose 1,6-bisphosphate(4-) <=> ADP + beta-D-fructofuranose 6-phosphate(2-) in the intracellular. ADP:D-fructose-6-phosphate 1-phosphotransferase (EC 2.7.1.146), encoded by TIA2EST2_00440 or TIA2EST2_00720 or TIA2EST2_11020. KEGG R05805, R09084.
- H(+) + 2-phospho-D-glycerate + ADP <=> D-glycerate + ATP in the intracellular. ATP:(R)-glycerate 2-phosphotransferase (EC 2.7.1.165, 2.7.1.31), encoded by MetaCyc_GJX4_2235_MONOMER. KEGG R08572.

Genes: TIA2EST2_09780, TIA2EST2_09840, MetaCyc_GJX4_1954_MONOMER, MetaCyc_GJX4_1966_MONOMER, TIA2EST2_00440, TIA2EST2_00720, TIA2EST2_11020, MetaCyc_GJX4_85_MONOMER, MetaCyc_GJX4_2201_MONOMER, TIA2EST2_10330, MetaCyc_GJX4_2057_MONOMER, TIA2EST2_09975, TIA2EST2_01785, TIA2EST2_10340, TIA2EST2_00095, TIA2EST2_05935, TIA2EST2_05950, TIA2EST2_09940, MetaCyc_GJX4_1181_MONOMER, MetaCyc_GJX4_1986_MONOMER, TIA2EST2_02575, MetaCyc_GJX4_509_MONOMER, TIA2EST2_11285, MetaCyc_GJX4_2016_MONOMER, MetaCyc_GJX4_2254_MONOMER, TIA2EST2_07885, TIA2EST2_11315, MetaCyc_GJX4_1568_MONOMER, MetaCyc_GJX4_2260_MONOMER, TIA2EST2_05875, MetaCyc_GJX4_1165_MONOMER, TIA2EST2_07915, MetaCyc_GJX4_1574_MONOMER, TIA2EST2_07755, MetaCyc_GJX4_1545_MONOMER, TIA2EST2_07745, MetaCyc_GJX4_1543_MONOMER, TIA2EST2_01780, TIA2EST2_04320, MetaCyc_GJX4_854_MONOMER, TIA2EST2_02165, MetaCyc_GJX4_426_MONOMER, TIA2EST2_05400, MetaCyc_GJX4_202_MONOMER, MetaCyc_GJX4_2235_MONOMER, MetaCyc_GJX4_1673_MONOMER